One subsystem of SRR9219936.asm1 (Gibbons-Lab/2021_microbiome_course_data), a genome-scale metabolic model of an organism or community that the file does not name: 5 reactions and 9 genes.
The model file names no subsystems; reactions are grouped by the subsystem or pathway that their identifiers have in BiGG, VMH, KEGG or MetaCyc, so a group may be only a fragment of its pathway.

- H+ + L-Tryptophan => CO2 + Tryptamine cytosol in the cytosol. L-Tryptophan decarboxy-lyase (EC 4.1.1.28), no gene assigned. Rhea 30339, 30340; KEGG R00685; MetaNetX MNXR101250.
- H2O + O2 + Tryptamine cytosol => Hydrogen peroxide + Indole 3 acetaldehyde + Ammonium in the cytosol. Tryptamine:oxygen oxidoreductase(deaminating)(flavin-containing) (EC 1.4.3.21, 1.4.3.22, 1.4.3.4, 1.4.3.5, 1.4.3.6, 1.5.3.17), encoded by k141_1513_17. KEGG R02173; MetaNetX MNXR104952.
- H2O + Indole 3 acetaldehyde + Nicotinamide adenine dinucleotide => 2 H+ + Indole 3 acetate + Nicotinamide adenine dinucleotide - reduced in the cytosol. Aldehyde dehydrogenase (indole-3-acetaldehyde, NAD) (EC 1.2.1.3), encoded by k141_146_31 or k141_1943_47 or k141_550_176. Rhea 30867, 30868; KEGG R02678; MetaNetX MNXR95744.
- 2 Oxoadipate + Coenzyme A + Nicotinamide adenine dinucleotide => CO2 + Glutaryl-CoA mitochondria + Nicotinamide adenine dinucleotide - reduced in the cytosol. ODH2E, encoded by k141_148_21.
- 2-Oxoglutarate + L-Tryptophan <=> L-Glutamate + Indolepyruvate in the cytosol. Tryptophan transaminase (EC 2.6.1.27), encoded by k141_1213_20 or k141_1488_14 or k141_1488_86 or k141_1637_47. Rhea 14093, 14094; KEGG R00684; MetaNetX MNXR104947.

Subsystem: Tryptophan metabolism